_temp (cnapy-org/metabolic-pathway-maps): Tyrosine, Tryptophan, and Phenylalanine Metabolism
Organism: Escherichia coli str. K-12 substr. MG1655
23 reactions and 24 genes.

1. Tyrosine transaminase, EC 2.6.1.1, 2.6.1.5, 2.6.1.57
   2-Oxoglutarate + L-Tyrosine <=> L-Glutamate + 3-(4-Hydroxyphenyl)pyruvate  (cytosol)
   Genes: tyrB or aspC

2. Phenylalanine transaminase, EC 2.6.1.1, 2.6.1.5, 2.6.1.57
   2-Oxoglutarate + L-Phenylalanine <=> L-Glutamate + Phenylpyruvate  (cytosol)
   Genes: aspC or tyrB or ilvE

3. Phospho-L-tyrosine phosphatase (periplasmic)
   H2O + Phosphotyrosine => Phosphate + L-Tyrosine  (periplasm)
   Genes: aphA

4. 3-deoxy-D-arabino-heptulosonate 7-phosphate synthetase, EC 2.5.1.54
   D-Erythrose 4-phosphate + Phosphoenolpyruvate => 2-Dehydro-3-deoxy-D-arabino-heptonate 7-phosphate + Phosphate  (cytosol)
   Genes: aroG or aroF or aroH

5. 3-dehydroquinate synthase, EC 4.2.3.4
   2-Dehydro-3-deoxy-D-arabino-heptonate 7-phosphate => Phosphate + 3-Dehydroquinate  (cytosol)
   Genes: aroB

6. 3-dehydroquinate dehydratase, irreversible, EC 4.2.1.10
   3-Dehydroquinate => 3-Dehydroshikimate  (cytosol)
   Genes: aroD

7. Shikimate dehydrogenase, EC 1.1.1.25, 1.1.1.282
   Nicotinamide adenine dinucleotide phosphate - reduced + 3-Dehydroshikimate <=> Nicotinamide adenine dinucleotide phosphate + Shikimate  (cytosol)
   Genes: ydiB or aroE

8. Shikimate kinase, EC 2.7.1.71
   ATP + Shikimate => ADP + Shikimate 5-phosphate  (cytosol)
   Genes: aroK or aroL

9. 3-phosphoshikimate 1-carboxyvinyltransferase, EC 2.5.1.19
   Phosphoenolpyruvate + Shikimate 5-phosphate <=> 5-O-(1-Carboxyvinyl)-3-phosphoshikimate + Phosphate  (cytosol)
   Genes: aroA

10. Chorismate synthase, EC 4.2.3.5
   5-O-(1-Carboxyvinyl)-3-phosphoshikimate => Chorismate + Phosphate  (cytosol)
   Genes: aroC

11. Anthranilate synthase, EC 4.1.3.27
   Chorismate + L-Glutamine => L-Glutamate + Pyruvate + Anthranilate  (cytosol)
   Genes: trpD and trpE

12. Anthranilate phosphoribosyltransferase, EC 2.4.2.18
   5-Phospho-alpha-D-ribose 1-diphosphate + Anthranilate => Diphosphate + N-(5-Phospho-D-ribosyl)anthranilate  (cytosol)
   Genes: trpD

13. Phosphoribosylanthranilate isomerase (irreversible), EC 5.3.1.24
   N-(5-Phospho-D-ribosyl)anthranilate => 1-(2-Carboxyphenylamino)-1-deoxy-D-ribulose 5-phosphate  (cytosol)
   Genes: trpC

14. Indole-3-glycerol-phosphate synthase, EC 4.1.1.48
   1-(2-Carboxyphenylamino)-1-deoxy-D-ribulose 5-phosphate => C'-(3-Indolyl)-glycerol 3-phosphate + CO2  (cytosol)
   Genes: trpC

15. Tryptophan synthase (indoleglycerol phosphate), EC 4.1.2.8, 4.2.1.20
   C'-(3-Indolyl)-glycerol 3-phosphate => Glyceraldehyde 3-phosphate + Indole  (cytosol)
   Genes: trpA and trpB

16. Tryptophanase (L-tryptophan), EC 4.1.99.1
   L-Tryptophan <=> Pyruvate + Indole + Ammonium  (cytosol)
   Genes: tnaA

17. Tryptophan synthase (indole), EC 4.2.1.122, 4.2.1.20
   L-Serine + Indole => L-Tryptophan  (cytosol)
   Genes: trpA and trpB

18. Tryptophan synthase (indoleglycerol phosphate), EC 4.2.1.20
   L-Serine + C'-(3-Indolyl)-glycerol 3-phosphate => Glyceraldehyde 3-phosphate + L-Tryptophan  (cytosol)
   Genes: trpA and trpB

19. Acetyl-CoA:anthranilate acetyltransferase
   Acetyl-CoA + Anthranilate => N-Acetylanthranilate + Coenzyme A  (cytosol)
   Genes: nhoA

20. Chorismate mutase, EC 5.4.99.5
   Chorismate => Prephenate  (cytosol)
   Genes: pheA or tyrA

21. Prephenate dehydrogenase, EC 1.3.1.12
   Prephenate + Nicotinamide adenine dinucleotide => Nicotinamide adenine dinucleotide - reduced + 3-(4-Hydroxyphenyl)pyruvate + CO2  (cytosol)
   Genes: tyrA

22. Prephenate dehydratase, EC 4.2.1.51, 4.2.1.91
   Prephenate => CO2 + Phenylpyruvate  (cytosol)
   Genes: pheA

23. Quinate dehydrogenase, EC 1.1.1.24, 1.1.1.282
   Nicotinamide adenine dinucleotide + Quinate <=> 3-Dehydroquinate + Nicotinamide adenine dinucleotide - reduced  (cytosol)
   Genes: ydiB

Genes: aroD, tyrA, trpD, trpE, tyrB, aspC, trpA, trpB, aroK, aroL, pheA, aroC, aphA, ydiB, aroE, ilvE, trpC, tnaA, aroA, aroB, nhoA, aroG, aroF, aroH